Mergem of draft translated to metanetx (mergem v1.1.0) (natJimenez/eukaryo_methods): terminal O-glycans residues modification (via type 2 precursor disaccharide)
Organism: an organism or community that the file does not name
8 reactions and 28 genes.
The model file names no subsystems; reactions are grouped by the subsystem or pathway that their identifiers have in BiGG, VMH, KEGG or MetaCyc, so a group may be only a fragment of its pathway.

1. β-N-acetylglucosaminylglycopeptide β-1,4-galactosyltransferase (MNXR115145)
   an N-acetyl-β-D-glucosaminyl-R + UDP-α-D-galactose → a type 2 histo-blood group antigen precursor disaccharide + H+ + UDP  (cytosol)
   Genes: gp_EGW__ZERO____EIGHT____FIVE____SIX____ONE______FOUR____SIX______ONE__ or gp_EGV__NINE____SIX____FOUR____SIX____SIX______FOUR____SIX______ONE__ or gp_EGW__ZERO____TWO____FOUR____SEVEN____FOUR______FOUR____SIX______ONE__ or gp_EGW__ZERO____TWO____FOUR____ZERO____FOUR______FOUR____SIX______ONE__ or gp_EGW__ZERO____EIGHT____SEVEN____SEVEN____FIVE______FOUR____SIX______ONE__ or gp_EGW__ONE____THREE____TWO____FOUR____EIGHT______FOUR____SIX______ONE__ or gp_EGW__ZERO____EIGHT____ONE____ZERO____EIGHT______FOUR____SIX______ONE__ or gp_EGW__ZERO____FIVE____FIVE____ZERO____NINE______FOUR____SIX______ONE__

2. N-acetyllactosaminide beta-1,3-N-acetylglucosaminyltransferase (MNXR115103)
   a type 2 histo-blood group antigen precursor disaccharide + UDP-N-acetyl-α-D-glucosamine → an N-acetyl-β-D-glucosaminyl-(1,3)-β-D-galactosyl-(1,4)-N-acetyl-β-D-glucosaminyl-R + H+ + UDP  (cytosol)
   Genes: gp_EGV__NINE____SEVEN____FOUR____SIX____EIGHT______FOUR____SIX______ONE__ or gp_EGW__ONE____TWO____NINE____SIX____NINE______FOUR____SIX______ONE__ or gp_EGW__ZERO____ZERO____THREE____SIX____FIVE______FOUR____SIX______ONE__ or gp_EGW__ZERO____SEVEN____FOUR____SEVEN____NINE______FOUR____SIX______ONE__ or gp_EGW__ZERO____FOUR____TWO____EIGHT____ZERO______FOUR____SIX______ONE__ or gp_EGV__NINE____NINE____THREE____FOUR____ZERO______FOUR____SIX______ONE__

3. β-N-acetylglucosaminylglycopeptide β-1,4-galactosyltransferase (MNXR119255)
   UDP-α-D-galactose + an N-acetyl-β-D-glucosaminyl-(1,3)-β-D-galactosyl-(1,4)-N-acetyl-β-D-glucosaminyl-R → an i antigen + H+ + UDP  (cytosol)
   Genes: gp_EGW__ZERO____EIGHT____FIVE____SIX____ONE______FOUR____SIX______ONE__ or gp_EGV__NINE____SIX____FOUR____SIX____SIX______FOUR____SIX______ONE__ or gp_EGW__ZERO____TWO____FOUR____SEVEN____FOUR______FOUR____SIX______ONE__ or gp_EGW__ZERO____TWO____FOUR____ZERO____FOUR______FOUR____SIX______ONE__ or gp_EGW__ZERO____EIGHT____SEVEN____SEVEN____FIVE______FOUR____SIX______ONE__ or gp_EGW__ONE____THREE____TWO____FOUR____EIGHT______FOUR____SIX______ONE__ or gp_EGW__ZERO____EIGHT____ONE____ZERO____EIGHT______FOUR____SIX______ONE__ or gp_EGW__ZERO____FIVE____FIVE____ZERO____NINE______FOUR____SIX______ONE__

4. N-acetyllactosaminide β-1,6-N-acetylglucosaminyl-transferase (MNXR115104)
   UDP-N-acetyl-α-D-glucosamine + an i antigen → a β-D-Gal-(1→4)-β-D-GlcNAc-(1→3)-[β-D-GlcNAc-(1→6)]-β-D-Gal-(1→4)-β-D-GlcNAc-R + UDP + H+  (cytosol)
   Genes: gp_EGW__ONE____THREE____NINE____SEVEN____THREE______FOUR____SIX______ONE__ or gp_EGW__ZERO____NINE____ZERO____FOUR____EIGHT______FOUR____SIX______ONE__ or gp_EGV__NINE____NINE____NINE____ZERO____FIVE______FOUR____SIX______ONE__ or gp_EGW__ZERO____THREE____TWO____SIX____EIGHT______FOUR____SIX______ONE__ or gp_EGW__ZERO____NINE____ZERO____FOUR____NINE______FOUR____SIX______ONE__

5. beta-N-acetylglucosaminylglycopeptide beta-1,4-galactosyltransferase (MNXR119257)
   UDP-α-D-galactose + a β-D-Gal-(1→4)-β-D-GlcNAc-(1→3)-[β-D-GlcNAc-(1→6)]-β-D-Gal-(1→4)-β-D-GlcNAc-R → an I antigen + UDP + H+  (cytosol)
   Genes: gp_EGW__ZERO____EIGHT____FIVE____SIX____ONE______FOUR____SIX______ONE__ or gp_EGV__NINE____SIX____FOUR____SIX____SIX______FOUR____SIX______ONE__ or gp_EGW__ZERO____TWO____FOUR____SEVEN____FOUR______FOUR____SIX______ONE__ or gp_EGW__ZERO____TWO____FOUR____ZERO____FOUR______FOUR____SIX______ONE__ or gp_EGW__ZERO____EIGHT____SEVEN____SEVEN____FIVE______FOUR____SIX______ONE__ or gp_EGW__ONE____THREE____TWO____FOUR____EIGHT______FOUR____SIX______ONE__ or gp_EGW__ZERO____EIGHT____ONE____ZERO____EIGHT______FOUR____SIX______ONE__ or gp_EGW__ZERO____FIVE____FIVE____ZERO____NINE______FOUR____SIX______ONE__

6. 2.4.1.151-RXN (MNXR147828)
   UDP-α-D-galactose + a type 2 histo-blood group antigen precursor disaccharide → an α-D-galactosyl-(1,3)-β-D-galactosyl-(1,4)-N-acetyl-D-glucosaminyl-R + H+ + UDP  (cytosol)
   Genes: gp_EGW__ZERO____SEVEN____TWO____THREE____ZERO______FOUR____SIX______ONE__ or gp_EGW__ZERO____SIX____NINE____ZERO____THREE______FOUR____SIX______ONE__ or gp_EGW__ZERO____ZERO____ZERO____NINE____ONE______FOUR____SIX______ONE__ or gp_EGW__ONE____THREE____SEVEN____ZERO____TWO______FOUR____SIX______ONE__ or gp_EGV__NINE____NINE____SIX____NINE____NINE______FOUR____SIX______ONE__

7. type 2 precursor disaccharide α-2,3-sialyltransferase (MNXR115171)
   CMP-N-acetyl-β-neuraminate + a type 2 histo-blood group antigen precursor disaccharide → an N-acetyl-α-neuraminyl-(2→3)-β-D-galactosyl-(1→4)-N-acetyl-β-D-glucosaminyl-R + CMP + H+  (cytosol)
   Genes: gp_EGW__ZERO____EIGHT____ONE____ONE____FIVE______FOUR____SIX______ONE__ or gp_EGV__NINE____NINE____SEVEN____ONE____ZERO______FOUR____SIX______ONE__

8. type 2 precursor disacchride α-2,6-sialyltransferase (MNXR119253)
   CMP-N-acetyl-β-neuraminate + a type 2 histo-blood group antigen precursor disaccharide → an N-acetyl-α-neuraminyl-(2→6)-β-D-galactosyl-(1→4)-N-acetyl-β-D-glucosaminyl-R + CMP + H+  (cytosol)
   Genes: gp_EGV__NINE____EIGHT____EIGHT____ONE____EIGHT______FOUR____SIX______ONE__ or gp_EGW__ZERO____ONE____NINE____EIGHT____ONE______FOUR____SIX______ONE__